Pathway: Biosynthesis of secondary metabolites - Mycolicibacterium pallens (part 2 of 3)
KEGG pathway mpae01110
Organism: Mycolicibacterium pallens (Prokaryotes > Bacteria > Actinomycetota > Mycolicibacterium)
The steps and any description are KEGG's general ones. This genome's genes are matched to them by orthology.

Glyoxylate cycle (module M00012, partly present):
6. (S)-Malate <=> Oxaloacetate. Reaction R00342. No gene is listed for this step.

Trehalose biosynthesis, D-glucose-1P => trehalose (module M00565, partly present):
1. D-Glucose 1-phosphate <=> ADP-glucose. ATP + D-Glucose 1-phosphate <=> Diphosphate + ADP-glucose (R00948, EC 2.7.7.27). Catalysed by glucose-1-phosphate adenylyltransferase: glgC (K0O64_22710).
2. ADP-glucose <=> Amylose. Reaction R02421. No gene is listed for this step.
3. Amylose <=> Starch (R02110, EC 2.4.1.18). Catalysed by 1,4-alpha-glucan branching enzyme: glgB (K0O64_21865); 1,4-alpha-glucan branching enzyme: K0O64_09560.
4. Starch <=> Maltodextrin. Starch + n H2O <=> (n+1) Maltodextrin (R11261, EC 3.2.1.68). Catalysed by isoamylase: glgX (K0O64_00715), glgX (K0O64_13725).
5. Maltodextrin <=> 1-alpha-D-[(1->4)-alpha-D-Glucosyl](n-1)-alpha-D-glucopyranoside (R01824, EC 5.4.99.15). Catalysed by (1->4)-alpha-D-glucan 1-alpha-D-glucosylmutase: treY (K0O64_13720).
6. 1-alpha-D-[(1->4)-alpha-D-Glucosyl](n-1)-alpha-D-glucopyranoside <=> alpha,alpha-Trehalose. 1-alpha-D-[(1->4)-alpha-D-Glucosyl](n-1)-alpha-D-glucopyranoside + H2O <=> alpha,alpha-Trehalose + Maltodextrin (R11256, EC 3.2.1.141). Catalysed by maltooligosyltrehalose trehalohydrolase: treZ (K0O64_13715).

Phenylalanine biosynthesis, chorismate => phenylpyruvate => phenylalanine (module M00024, partly present):
1. Chorismate <=> Prephenate (R01715, EC 5.4.99.5). Catalysed by chorismate mutase: K0O64_15690, K0O64_23745.
2. Prephenate <=> Phenylpyruvate. Prephenate <=> Phenylpyruvate + H2O + CO2 (R01373, EC 4.2.1.51, 4.2.1.91). Catalysed by cyclohexadienyl dehydratase: K0O64_15140; prephenate dehydratase: pheA (K0O64_28300).
3. Phenylpyruvate <=> L-Phenylalanine. L-Phenylalanine + 2-Oxoglutarate <=> Phenylpyruvate + L-Glutamate (R00694, EC 2.6.1.9). Catalysed by histidinol-phosphate aminotransferase: K0O64_05360, K0O64_13820, hisC.

Further reactions:
Obtusifoliol <=> 4alpha-Methyl-5alpha-ergosta-8,14,24(28)-trien-3beta-ol. Obtusifoliol + 3 [Reduced NADPH---hemoprotein reductase] + 3 Oxygen <=> 4alpha-Methyl-5alpha-ergosta-8,14,24(28)-trien-3beta-ol + Formate + 3 [Oxidized NADPH---hemoprotein reductase] + 4 H2O (R05731, EC 1.14.14.154). Catalysed by sterol 14alpha-demethylase: K0O64_25440.
Lanosterol <=> 4,4-Dimethyl-5alpha-cholesta-8,14,24-trien-3beta-ol. Lanosterol + 3 [Reduced NADPH---hemoprotein reductase] + 3 Oxygen <=> 4,4-Dimethyl-5alpha-cholesta-8,14,24-trien-3beta-ol + Formate + 3 [Oxidized NADPH---hemoprotein reductase] + 4 H2O (R05640, EC 1.14.14.154). Catalysed by sterol 14alpha-demethylase: K0O64_25440.
OPC8-CoA <=> trans-2-Enoyl-OPC8-CoA. OPC8-CoA + FAD <=> trans-2-Enoyl-OPC8-CoA + FADH2 (R07888, EC 1.3.3.6). Catalysed by acyl-CoA oxidase: K0O64_19070.
3-Oxo-OPC8-CoA <=> OPC6-CoA. OPC6-CoA + Acetyl-CoA <=> CoA + 3-Oxo-OPC8-CoA (R07891, EC 2.3.1.16). Catalysed by acetyl-CoA acyltransferase: K0O64_21600, K0O64_25915, K0O64_25980, K0O64_02675, K0O64_05735, K0O64_06190, K0O64_12690, K0O64_14985, K0O64_21535.
OPC6-CoA <=> trans-2-Enoyl-OPC6-CoA. OPC6-CoA + FAD <=> trans-2-Enoyl-OPC6-CoA + FADH2 (R07892, EC 1.3.3.6). Catalysed by acyl-CoA oxidase: K0O64_19070.
3-Oxo-OPC6-CoA <=> OPC4-CoA. OPC4-CoA + Acetyl-CoA <=> CoA + 3-Oxo-OPC6-CoA (R07895, EC 2.3.1.16). Catalysed by acetyl-CoA acyltransferase: K0O64_21600, K0O64_25915, K0O64_25980, K0O64_02675, K0O64_05735, K0O64_06190, K0O64_12690, K0O64_14985, K0O64_21535.
OPC4-CoA <=> trans-2-Enoyl-OPC4-CoA. OPC4-CoA + FAD <=> trans-2-Enoyl-OPC4-CoA + FADH2 (R07896, EC 1.3.3.6). Catalysed by acyl-CoA oxidase: K0O64_19070.
3-Oxo-OPC4-CoA <=> (+)-7-Isojasmonic acid CoA. (+)-7-Isojasmonic acid CoA + Acetyl-CoA <=> CoA + 3-Oxo-OPC4-CoA (R07899, EC 2.3.1.16). Catalysed by acetyl-CoA acyltransferase: K0O64_21600, K0O64_25915, K0O64_25980, K0O64_02675, K0O64_05735, K0O64_06190, K0O64_12690, K0O64_14985, K0O64_21535.
Acetyl-CoA <=> Acetoacetyl-CoA. 2 Acetyl-CoA <=> CoA + Acetoacetyl-CoA (R00238, EC 2.3.1.16, 2.3.1.9). Catalysed by acetyl-CoA C-acetyltransferase: K0O64_01620, K0O64_05815, K0O64_07020, K0O64_15930, K0O64_21315, K0O64_21400, K0O64_21600, K0O64_21880, K0O64_23710, K0O64_24010, K0O64_24475, K0O64_24750, K0O64_24810, K0O64_25780, K0O64_25915, K0O64_25980; acetyl-CoA acyltransferase: K0O64_21600, K0O64_25915, K0O64_25980, K0O64_02675, K0O64_05735, K0O64_06190, K0O64_12690, K0O64_14985, K0O64_21535.
D-Ribulose 1,5-bisphosphate <=> 2-Phosphoglycolate + 3-Phospho-D-glycerate. D-Ribulose 1,5-bisphosphate + Oxygen <=> 3-Phospho-D-glycerate + 2-Phosphoglycolate (R03140, EC 4.1.1.39). Catalysed by ribulose-bisphosphate carboxylase large chain: K0O64_09700; ribulose-bisphosphate carboxylase small chain: K0O64_09705.
2-Phosphoglycolate <=> Glycolate. 2-Phosphoglycolate + H2O <=> Glycolate + Orthophosphate (R01334, EC 3.1.3.18). Catalysed by phosphoglycolate phosphatase: K0O64_18450.
Glycolate + Oxygen <=> Glyoxylate + Hydrogen peroxide (R00475, EC 1.1.3.15). Catalysed by glycolate dehydrogenase FAD-linked subunit: K0O64_20715, K0O64_22400.
Hydrogen peroxide <=> Oxygen. 2 Hydrogen peroxide <=> Oxygen + 2 H2O (R00009, EC 1.11.1.6). Catalysed by catalase: K0O64_04160, K0O64_12550, K0O64_26880.
Glycine <=> L-Serine. 5,10-Methylenetetrahydrofolate + Glycine + H2O <=> Tetrahydrofolate + L-Serine (R00945, EC 2.1.2.1). Catalysed by glycine hydroxymethyltransferase: K0O64_05925.
Glycine <=> Ammonia. Glycine + Tetrahydrofolate + NAD+ <=> 5,10-Methylenetetrahydrofolate + Ammonia + CO2 + NADH + H+ (R01221, EC 1.4.1.27). Catalysed by glycine cleavage system P protein (glycine dehydrogenase): gcvP (K0O64_16175); dihydrolipoyl dehydrogenase: lpdA (K0O64_03470); glycine cleavage system T protein (aminomethyltransferase): gcvT (K0O64_18265); glycine cleavage system H protein: gcvH (K0O64_16200).
2-Methoxy-6-all-trans-polyprenyl-1,4-benzoquinol <=> 5-Methoxy-2-methyl-3-(all-trans-polyprenyl)benzene-1,4-diol. S-Adenosyl-L-methionine + 2-Methoxy-6-all-trans-polyprenyl-1,4-benzoquinol <=> S-Adenosyl-L-homocysteine + 5-Methoxy-2-methyl-3-(all-trans-polyprenyl)benzene-1,4-diol (R09737, EC 2.1.1.201). Catalysed by demethylmenaquinone methyltransferase / 2-methoxy-6-polyprenyl-1,4-benzoquinol methylase: K0O64_04080.
3,4-Dihydroxy-L-phenylalanine <=> 4,5-seco-Dopa. 3,4-Dihydroxy-L-phenylalanine + Oxygen <=> 4,5-seco-Dopa (R08836, EC 1.13.11.-). Catalysed by 4,5-DOPA dioxygenase extradiol: ygiD (K0O64_09265).
D-Fructose 6-phosphate <=> D-Mannose 6-phosphate. D-Mannose 6-phosphate <=> D-Fructose 6-phosphate (R00772, EC 5.3.1.8). Catalysed by mannose-6-phosphate isomerase: manA (K0O64_07455).
D-Mannose 6-phosphate <=> D-Mannose 1-phosphate (R01818, EC 5.4.2.8). Catalysed by phosphomannomutase: K0O64_07100, K0O64_07445.
D-Mannose 1-phosphate <=> GDP-mannose. GTP + D-Mannose 1-phosphate <=> Diphosphate + GDP-mannose (R00885, EC 2.7.7.13). Catalysed by mannose-1-phosphate guanylyltransferase: K0O64_07405.
Anthraniloyl-CoA <=> 2-Methylquinolin-4-ol. Anthraniloyl-CoA + 2 Malonyl-CoA <=> 2-Methylquinolin-4-ol + 3 CO2 + 3 CoA (R12049, EC 2.3.1.-). Catalysed by acyl carrier protein: K0O64_03265, K0O64_11930, K0O64_18620.
Indoleglycerol phosphate <=> Indole. Indoleglycerol phosphate <=> Indole + D-Glyceraldehyde 3-phosphate (R02340, EC 4.2.1.20). Catalysed by tryptophan synthase alpha chain: trpA; tryptophan synthase beta chain: trpB.
L-Methionine <=> S-Adenosyl-L-methionine. Orthophosphate + Diphosphate + S-Adenosyl-L-methionine <=> ATP + L-Methionine + H2O (R00177, EC 2.5.1.6). Catalysed by S-adenosylmethionine synthetase: metK (K0O64_13015).
L-4-Hydroxyphenylglycine + L-Arginine + L-Serine <=> Nocardicin G. 5 ATP + 3 L-4-Hydroxyphenylglycine + L-Arginine + L-Serine + H2O <=> 5 AMP + 5 Diphosphate + Nocardicin G + L-4-Hydroxyphenylglycyl-L-arginine (R10880). Catalysed by MbtH protein: K0O64_01950.
Fe-coproporphyrin III <=> Heme. Fe-coproporphyrin III + 2 Hydrogen peroxide <=> Heme + 2 CO2 + 4 H2O (R11522, EC 1.3.98.5). Catalysed by hydrogen peroxide-dependent heme synthase: K0O64_11690.
L-Arogenate <=> L-Phenylalanine. L-Arogenate <=> L-Phenylalanine + H2O + CO2 (R00691, EC 4.2.1.51, 4.2.1.91). Catalysed by cyclohexadienyl dehydratase: K0O64_15140; prephenate dehydratase: pheA.
Lanosterol <=> 4,4-Dimethyl-5alpha-cholesta-8,14,24-trien-3beta-ol. Lanosterol + 6 Reduced ferredoxin + 6 H+ + 3 Oxygen <=> 4,4-Dimethyl-5alpha-cholesta-8,14,24-trien-3beta-ol + Formate + 6 Oxidized ferredoxin + 4 H2O (R12323, EC 1.14.15.36). Catalysed by sterol 14alpha-demethylase: K0O64_25440.
Acyl-carrier protein + Malonyl-CoA <=> Malonyl-[acyl-carrier protein]. Malonyl-CoA + Acyl-carrier protein <=> CoA + Malonyl-[acyl-carrier protein] (R01626, EC 2.3.1.39). Catalysed by [acyl-carrier-protein] S-malonyltransferase: K0O64_04880, K0O64_18615.
Links Long-chain acyl-[acyl-carrier protein] + Malonyl-[acyl-carrier protein] and Acyl-carrier protein + Long-chain 3-oxoacyl-[acyl-carrier protein]. Long-chain acyl-[acyl-carrier protein] + Malonyl-[acyl-carrier protein] <=> Long-chain 3-oxoacyl-[acyl-carrier protein] + CO2 + Acyl-carrier protein (R13258, EC 2.3.1.293). Catalysed by meromycolic acid 3-oxoacyl-[acyl-carrier protein] synthase I: K0O64_18625.
Links Very-long-chain acyl-[acyl-carrier protein] + Malonyl-[acyl-carrier protein] and Acyl-carrier protein + Very-long-chain 3-oxoacyl-[acyl-carrier protein]. Very-long-chain acyl-[acyl-carrier protein] + Malonyl-[acyl-carrier protein] <=> Very-long-chain 3-oxoacyl-[acyl-carrier protein] + CO2 + Acyl-carrier protein (R13262, EC 2.3.1.293). Catalysed by meromycolic acid 3-oxoacyl-[acyl-carrier protein] synthase I: K0O64_18625.
Ultra-long-chain mono-unsaturated acyl-[acyl-carrier protein] + Malonyl-[acyl-carrier protein] <=> Ultra-long-chain mono-unsaturated 3-oxo-fatty acyl-[acyl-carrier protein]. Ultra-long-chain mono-unsaturated acyl-[acyl-carrier protein] + Malonyl-[acyl-carrier protein] <=> Ultra-long-chain mono-unsaturated 3-oxo-fatty acyl-[acyl-carrier protein] + CO2 + Acyl-carrier protein (R13266, EC 2.3.1.293). Catalysed by meromycolic acid 3-oxoacyl-[acyl-carrier protein] synthase I: K0O64_18625.
Ultra-long-chain mono-unsaturated 3-oxo-fatty acyl-[acyl-carrier protein] <=> Ultra-long-chain mono-unsaturated (3R)-3-hydroxyacyl-[acyl-carrier protein]. Ultra-long-chain mono-unsaturated (3R)-3-hydroxyacyl-[acyl-carrier protein] + NADP+ <=> Ultra-long-chain mono-unsaturated 3-oxo-fatty acyl-[acyl-carrier protein] + NADPH + H+ (R13267, EC 1.1.1.-). Catalysed by meromycolic acid 3-oxoacyl-[acyl-carrier protein] reductase: K0O64_13415.
Ultra-long-chain mono-unsaturated (3R)-3-hydroxyacyl-[acyl-carrier protein] <=> Ultra-long-chain mono-unsaturated trans-2-enoyl-[acyl-carrier protein]. Ultra-long-chain mono-unsaturated (3R)-3-hydroxyacyl-[acyl-carrier protein] <=> Ultra-long-chain mono-unsaturated trans-2-enoyl-[acyl-carrier protein] + H2O (R13268, EC 4.2.1.-). Catalysed by meromycolic acid (3R)-3-hydroxyacyl-[acyl-carrier protein] dehydratase HadA: hadA (K0O64_04710); meromycolic acid (3R)-3-hydroxyacyl-[acyl-carrier protein] dehydratase HadB: hadB (K0O64_04715); meromycolic acid (3R)-3-hydroxyacyl-[acyl-carrier protein] dehydratase HadAB: K0O64_28965.
Ultra-long-chain mono-unsaturated trans-2-enoyl-[acyl-carrier protein] <=> Ultra-long-chain mono-unsaturated acyl-[acyl-carrier protein]. Ultra-long-chain mono-unsaturated acyl-[acyl-carrier protein] + NAD+ <=> Ultra-long-chain mono-unsaturated trans-2-enoyl-[acyl-carrier protein] + NADH + H+ (R13269, EC 1.3.1.118). Catalysed by meromycolic acid enoyl-[acyl-carrier protein] reductase: fabI (K0O64_13420).
Ultra-long-chain di-unsaturated acyl-[acyl-carrier protein] + Malonyl-[acyl-carrier protein] <=> Ultra-long-chain di-unsaturated 3-oxo-fatty acyl-[acyl-carrier protein]. Ultra-long-chain di-unsaturated acyl-[acyl-carrier protein] + Malonyl-[acyl-carrier protein] <=> Ultra-long-chain di-unsaturated 3-oxo-fatty acyl-[acyl-carrier protein] + CO2 + Acyl-carrier protein (R13270, EC 2.3.1.294). Catalysed by meromycolic acid 3-oxoacyl-[acyl-carrier protein] synthase II: K0O64_04540, K0O64_18630.
Ultra-long-chain di-unsaturated 3-oxo-fatty acyl-[acyl-carrier protein] <=> Ultra-long-chain di-unsaturated (3R)-3-hydroxyacyl-[acyl-carrier protein]. Ultra-long-chain di-unsaturated (3R)-3-hydroxyacyl-[acyl-carrier protein] + NADP+ <=> Ultra-long-chain di-unsaturated 3-oxo-fatty acyl-[acyl-carrier protein] + NADPH + H+ (R13271, EC 1.1.1.-). Catalysed by meromycolic acid 3-oxoacyl-[acyl-carrier protein] reductase: K0O64_13415.
Ultra-long-chain di-unsaturated (3R)-3-hydroxyacyl-[acyl-carrier protein] <=> Ultra-long-chain di-unsaturated trans-2-enoyl-[acyl-carrier protein]. Ultra-long-chain di-unsaturated (3R)-3-hydroxyacyl-[acyl-carrier protein] <=> Ultra-long-chain di-unsaturated trans-2-enoyl-[acyl-carrier protein] + H2O (R13272, EC 4.2.1.-). Catalysed by meromycolic acid (3R)-3-hydroxyacyl-[acyl-carrier protein] dehydratase HadB: hadB; meromycolic acid (3R)-3-hydroxyacyl-[acyl-carrier protein] dehydratase HadC: hadC (K0O64_04720); meromycolic acid (3R)-3-hydroxyacyl-[acyl-carrier protein] dehydratase HadD: K0O64_03700.
Ultra-long-chain di-unsaturated trans-2-enoyl-[acyl-carrier protein] <=> Ultra-long-chain di-unsaturated acyl-[acyl-carrier protein]. Ultra-long-chain di-unsaturated acyl-[acyl-carrier protein] + NAD+ <=> Ultra-long-chain di-unsaturated trans-2-enoyl-[acyl-carrier protein] + NADH + H+ (R13273, EC 1.3.1.118). Catalysed by meromycolic acid enoyl-[acyl-carrier protein] reductase: fabI.
Acetyl-CoA <=> Malonyl-CoA. ATP + Acetyl-CoA + HCO3- <=> ADP + Orthophosphate + Malonyl-CoA (R00742, EC 6.4.1.2). Catalysed by acetyl-CoA carboxylase biotin carboxyl carrier protein: K0O64_07675; acetyl-CoA/propionyl-CoA/long-chain acyl-CoA carboxylase, biotin carboxylase, biotin carboxyl carrier protein: K0O64_07315; acetyl-CoA/propionyl-CoA carboxylase carboxyl transferase subunit: K0O64_18635.
Acetaldehyde <=> Acetate. Acetaldehyde + NAD+ + H2O <=> Acetate + NADH + H+ (R00710, EC 1.2.1.3). Catalysed by aldehyde dehydrogenase (NAD+): K0O64_00945, K0O64_01495, K0O64_14605, K0O64_16015, K0O64_16500, K0O64_18520, K0O64_21415, K0O64_21680, K0O64_23320, K0O64_24650, K0O64_25420.
Acetate <=> Acetyl-CoA. ATP + Acetate + CoA <=> AMP + Diphosphate + Acetyl-CoA (R00235, EC 6.2.1.1). Catalysed by acetyl-CoA synthetase: acsA (K0O64_11950), acs (K0O64_26525).
Propanoyl-CoA + Acetyl-CoA <=> 2-Methylacetoacetyl-CoA. Propanoyl-CoA + Acetyl-CoA <=> CoA + 2-Methylacetoacetyl-CoA (R00927, EC 2.3.1.16). Catalysed by acetyl-CoA acyltransferase: K0O64_21600, K0O64_25915, K0O64_25980, K0O64_02675, K0O64_05735, K0O64_06190, K0O64_12690, K0O64_14985, K0O64_21535.
Acetaldehyde <=> Acetate. Acetaldehyde + NADP+ + H2O <=> Acetate + NADPH + H+ (R00711, EC 1.2.1.-). Catalysed by aldehyde dehydrogenase: K0O64_03450, K0O64_24490.
Malonyl-CoA <=> Dodecanoyl-[acyl-carrier protein]. Malonyl-CoA + Acetyl-CoA <=> Dodecanoyl-[acyl-carrier protein] (R11671). Catalysed by 3-oxoacyl-[acyl-carrier protein] reductase: K0O64_00370, K0O64_00465, K0O64_01615, K0O64_06005, K0O64_09280, K0O64_14625, K0O64_20030, K0O64_23775, K0O64_24170, fabG (K0O64_24235), fabG (K0O64_24815), K0O64_25990, K0O64_26785; [acyl-carrier-protein] S-malonyltransferase: K0O64_04880, K0O64_18615.
Phosphoenolpyruvate + Glycerone <=> Pyruvate + Glycerone phosphate (R01012, EC 2.7.1.121). Catalysed by phosphoenolpyruvate---glycerone phosphotransferase subunit DhaK: dhaK (K0O64_09655).
Pyruvate <=> Phosphoenolpyruvate. ATP + Pyruvate + H2O <=> AMP + Phosphoenolpyruvate + Orthophosphate (R00199, EC 2.7.9.2). Catalysed by pyruvate, water dikinase: ppsA (K0O64_11830).
Pyruvate <=> Phosphoenolpyruvate. ATP + Pyruvate <=> ADP + Phosphoenolpyruvate (R00200, EC 2.7.1.40). Catalysed by pyruvate kinase: pyk (K0O64_17620), K0O64_17940.
Pyruvate <=> Acetyl-CoA. Pyruvate + CoA + NAD+ <=> Acetyl-CoA + CO2 + NADH + H+ (R00209, EC 1.2.1.104). Catalysed by pyruvate dehydrogenase E1 component subunit alpha: pdhA (K0O64_11945); pyruvate dehydrogenase E1 component: aceE (K0O64_18605), K0O64_21065; dihydrolipoyl dehydrogenase: lpdA; pyruvate dehydrogenase E2 component (dihydrolipoyllysine-residue acetyltransferase): sucB (K0O64_18285).
Pyruvate <=> Acetyl-CoA. 2 Reduced ferredoxin + Acetyl-CoA + CO2 + 2 H+ <=> 2 Oxidized ferredoxin + Pyruvate + CoA (R01196, EC 1.2.7.1, 1.2.7.11). Catalysed by pyruvate ferredoxin oxidoreductase alpha subunit: K0O64_20135; pyruvate ferredoxin oxidoreductase beta subunit: K0O64_20140; pyruvate ferredoxin oxidoreductase gamma subunit: K0O64_20130; 2-oxoglutarate/2-oxoacid ferredoxin oxidoreductase subunit alpha: K0O64_19630; 2-oxoglutarate/2-oxoacid ferredoxin oxidoreductase subunit beta: K0O64_19625.
Oxaloacetate <=> Phosphoenolpyruvate. GTP + Oxaloacetate <=> GDP + Phosphoenolpyruvate + CO2 (R00431, EC 4.1.1.32). Catalysed by phosphoenolpyruvate carboxykinase (GTP): K0O64_01355.
Oxaloacetate <=> Phosphoenolpyruvate. ITP + Oxaloacetate <=> IDP + Phosphoenolpyruvate + CO2 (R00726, EC 4.1.1.32). Catalysed by phosphoenolpyruvate carboxykinase (GTP): K0O64_01355.
Sinapyl alcohol <=> Syringyl lignin (R03919, EC 1.11.1.21). Catalysed by catalase-peroxidase: katG (K0O64_15305).
Dopamine <=> 3,4-Dihydroxyphenylacetaldehyde. Dopamine + H2O + Oxygen <=> 3,4-Dihydroxyphenylacetaldehyde + Ammonia + Hydrogen peroxide (R04300, EC 1.4.3.21, 1.4.3.4). Catalysed by monoamine oxidase: K0O64_08165, K0O64_19845, K0O64_27165; primary-amine oxidase: K0O64_10565.
L-Tyrosine <=> 3-(4-Hydroxyphenyl)pyruvate. L-Tyrosine + 2-Oxoglutarate <=> 3-(4-Hydroxyphenyl)pyruvate + L-Glutamate (R00734, EC 2.6.1.9). Catalysed by histidinol-phosphate aminotransferase: K0O64_05360, K0O64_13820, hisC.
Coniferyl alcohol <=> Guaiacyl lignin (R02596, EC 1.11.1.21). Catalysed by catalase-peroxidase: katG.
4-Coumaryl alcohol <=> p-Hydroxyphenyl lignin (R04007, EC 1.11.1.21). Catalysed by catalase-peroxidase: katG.
Isopentenyl diphosphate + Geranyl diphosphate <=> 2-cis,6-trans-Farnesyl diphosphate. Geranyl diphosphate + Isopentenyl diphosphate <=> 2-cis,6-trans-Farnesyl diphosphate + Diphosphate (R08528, EC 2.5.1.68). Catalysed by short-chain Z-isoprenyl diphosphate synthase: K0O64_05890.
2-cis,6-trans-Farnesyl diphosphate <=> trans,octacis-Decaprenyl diphosphate. 2-cis,6-trans-Farnesyl diphosphate + 7 Isopentenyl diphosphate <=> trans,octacis-Decaprenyl diphosphate + 7 Diphosphate (R09244, EC 2.5.1.86). Catalysed by trans,polycis-decaprenyl diphosphate synthase: K0O64_19145.
Dimethylallyl diphosphate <=> tRNA containing 6-isopentenyladenosine. Dimethylallyl diphosphate + tRNA adenine <=> Diphosphate + tRNA containing 6-isopentenyladenosine (R01122, EC 2.5.1.75). Catalysed by tRNA dimethylallyltransferase: miaA (K0O64_11445).
Dimethylallyl diphosphate <=> 1-Hydroxy-2-methyl-2-butenyl 4-diphosphate. Dimethylallyl diphosphate + 2 Oxidized ferredoxin + H2O <=> 1-Hydroxy-2-methyl-2-butenyl 4-diphosphate + 2 Reduced ferredoxin + 2 H+ (R08210, EC 1.17.7.4). Catalysed by 4-hydroxy-3-methylbut-2-en-1-yl diphosphate reductase: K0O64_06065.
Menaquinone <=> Menaquinol. Menaquinone + H+ + NADH <=> Menaquinol + NAD+ (R02964, EC 1.6.5.2). Catalysed by NAD(P)H dehydrogenase (quinone): K0O64_13915.
2,3-Dihydroxybenzoate <=> Enterochelin. 6 ATP + 3 2,3-Dihydroxybenzoate + 3 L-Serine <=> Enterochelin + 6 AMP + 6 Diphosphate (R07644, EC 6.3.2.14). Catalysed by enterobactin synthetase component D / holo-[acyl-carrier protein] synthase: K0O64_11070.
Isochorismate <=> Salicylate. Isochorismate <=> Salicylate + Pyruvate (R06602, EC 4.2.99.21). Catalysed by salicylate synthetase: K0O64_01920.
Phylloquinol <=> Phylloquinone. Phylloquinone + NADH + H+ <=> Phylloquinol + NAD+ (R03816, EC 1.6.5.2). Catalysed by NAD(P)H dehydrogenase (quinone): K0O64_13915.
Diacetyl <=> (S)-Acetoin. Diacetyl + NADH + H+ <=> (S)-Acetoin + NAD+ (R09078, EC 1.1.1.304). Catalysed by meso-butanediol dehydrogenase / (S,S)-butanediol dehydrogenase / diacetyl reductase: K0O64_03440.
L-Valine <=> 3-Methyl-2-oxobutanoic acid. L-Valine + Pyruvate <=> 3-Methyl-2-oxobutanoic acid + L-Alanine (R01215, EC 2.6.1.66). Catalysed by alanine-synthesizing transaminase: K0O64_02285, K0O64_08125.
2-Oxoglutarate <=> Succinyl-CoA. 2 Reduced ferredoxin + Succinyl-CoA + CO2 + 2 H+ <=> 2 Oxidized ferredoxin + 2-Oxoglutarate + CoA (R01197, EC 1.2.7.11, 1.2.7.3). Catalysed by 2-oxoglutarate/2-oxoacid ferredoxin oxidoreductase subunit alpha: K0O64_19630; 2-oxoglutarate/2-oxoacid ferredoxin oxidoreductase subunit beta: K0O64_19625.
2-Oxoglutarate <=> Succinyl-CoA. 2-Oxoglutarate + CoA + NAD+ <=> Succinyl-CoA + CO2 + NADH + H+ (R08549, EC 1.2.1.105). Catalysed by dihydrolipoyl dehydrogenase: lpdA; 2-oxoglutarate dehydrogenase E2 component (dihydrolipoamide succinyltransferase): K0O64_21060; multifunctional 2-oxoglutarate metabolism enzyme: K0O64_22545.
L-Glutamate <=> 2-Oxoglutarate. 2 L-Glutamate + NADP+ <=> L-Glutamine + 2-Oxoglutarate + NADPH + H+ (R00114, EC 1.4.1.13). Catalysed by glutamate synthase (NADPH) large chain: gltB (K0O64_17630), gltB (K0O64_28450); glutamate synthase (NADPH) small chain: K0O64_17625, K0O64_28445.
L-Glutamate <=> L-Glutamyl 5-phosphate. ATP + L-Glutamate <=> ADP + L-Glutamyl 5-phosphate (R00239, EC 2.7.2.11). Catalysed by glutamate 5-kinase: proB (K0O64_19545).
L-Glutamate <=> N-Acetyl-L-glutamate. Acetyl-CoA + L-Glutamate <=> CoA + N-Acetyl-L-glutamate (R00259, EC 2.3.1.1). Catalysed by amino-acid N-acetyltransferase: K0O64_11330; glutamate N-acetyltransferase / amino-acid N-acetyltransferase: argJ (K0O64_17090); N-acetylglutamate synthase: K0O64_03120.
N-Acetyl-L-glutamate <=> N-Acetyl-L-glutamate 5-phosphate. ATP + N-Acetyl-L-glutamate <=> ADP + N-Acetyl-L-glutamate 5-phosphate (R02649, EC 2.7.2.8). Catalysed by acetylglutamate kinase: argB (K0O64_17085).
Uroporphyrinogen I <=> Coproporphyrinogen I. Uroporphyrinogen I <=> Coproporphyrinogen I + 4 CO2 (R04972, EC 4.1.1.37). Catalysed by uroporphyrinogen decarboxylase: hemE.
Coproporphyrinogen III <=> Coproporphyrin III. Coproporphyrinogen III + 3 Oxygen <=> Coproporphyrin III + 3 Hydrogen peroxide (R04178, EC 1.3.3.15). Catalysed by protoporphyrinogen/coproporphyrinogen III oxidase: K0O64_11685.
Protoporphyrin <=> Magnesium protoporphyrin. ATP + Protoporphyrin + Magnesium cation + H2O <=> ADP + Orthophosphate + Magnesium protoporphyrin + 2 H+ (R03877, EC 6.6.1.1). Catalysed by magnesium chelatase subunit D: K0O64_10915; magnesium chelatase subunit I: K0O64_23665.
Heme <=> Heme O. Heme + H2O + trans,trans-Farnesyl diphosphate <=> Heme O + Diphosphate (R07411, EC 2.5.1.141). Catalysed by heme o synthase: K0O64_13270.
Heme O <=> Heme A. Heme O + H2O + 2 Acceptor <=> Heme A + 2 Reduced acceptor (R07412, EC 1.17.99.9). Catalysed by heme a synthase: K0O64_13285.
Heme <=> Biliverdin-IX-delta. Heme + 3 Reduced acceptor + 3 Oxygen <=> Biliverdin-IX-delta + CO + Fe2+ + 3 Acceptor + 3 H2O (R11816, EC 1.14.99.58). Catalysed by heme oxygenase (biliverdin-IX-beta and delta-forming): K0O64_00545.
3-Phospho-D-glycerate <=> 3-Phospho-D-glyceroyl phosphate. ATP + 3-Phospho-D-glycerate <=> ADP + 3-Phospho-D-glyceroyl phosphate (R01512, EC 2.7.2.3). Catalysed by phosphoglycerate kinase: K0O64_13205.
3-Phospho-D-glycerate <=> 3-Phosphonooxypyruvate. 3-Phospho-D-glycerate + NAD+ <=> 3-Phosphonooxypyruvate + NADH + H+ (R01513, EC 1.1.1.95). Catalysed by D-3-phosphoglycerate dehydrogenase / 2-oxoglutarate reductase: serA (K0O64_10050).
L-Serine <=> Pyruvate. L-Serine <=> Pyruvate + Ammonia (R00220, EC 4.3.1.19). Catalysed by threonine dehydratase: ilvA (K0O64_13690).
L-Serine <=> O-Phospho-L-serine. O-Phospho-L-serine + H2O <=> L-Serine + Orthophosphate (R00582, EC 3.1.3.3). Catalysed by phosphoserine phosphatase: serB (K0O64_09480).
O-Phospho-L-serine <=> 3-Phosphonooxypyruvate. O-Phospho-L-serine + 2-Oxoglutarate <=> 3-Phosphonooxypyruvate + L-Glutamate (R04173, EC 2.6.1.52). Catalysed by phosphoserine aminotransferase: serC (K0O64_24325).
L-Serine <=> L-Cysteine. L-Serine + Hydrogen sulfide <=> L-Cysteine + H2O (R00891, EC 4.2.1.22). Catalysed by cystathionine beta-synthase: K0O64_05830.
L-Serine <=> L-Cystathionine. L-Serine + L-Homocysteine <=> L-Cystathionine + H2O (R01290, EC 4.2.1.22). Catalysed by cystathionine beta-synthase: K0O64_05830.
L-Cystathionine <=> L-Cysteine. L-Cystathionine + H2O <=> L-Cysteine + Ammonia + 2-Oxobutanoate (R01001, EC 4.4.1.1). Catalysed by cystathionine gamma-lyase: K0O64_10130.
L-Homocysteine <=> L-Methionine. 5-Methyltetrahydrofolate + L-Homocysteine <=> Tetrahydrofolate + L-Methionine (R00946, EC 2.1.1.13). Catalysed by 5-methyltetrahydrofolate--homocysteine methyltransferase: metH (K0O64_17730).
2-(2'-Methylthio)ethylmalic acid <=> 3-(2'-Methylthio)ethylmalic acid (R08620, EC 4.2.1.170). Catalysed by 3-isopropylmalate/(R)-2-methylmalate dehydratase large subunit: leuC.
2-Oxo-5-methylthiopentanoic acid <=> Homomethionine. 2-Oxo-5-methylthiopentanoic acid + L-Amino acid <=> Homomethionine + 2-Oxo acid (R08622, EC 2.6.1.-). Catalysed by branched-chain amino acid aminotransferase: K0O64_18260.
D-Glycerate <=> 2-Phospho-D-glycerate. D-Glycerate + ATP <=> 2-Phospho-D-glycerate + ADP (R08572, EC 2.7.1.165). Catalysed by glycerate 2-kinase: K0O64_18230.
2-Phospho-D-glycerate <=> Phosphoenolpyruvate. 2-Phospho-D-glycerate <=> Phosphoenolpyruvate + H2O (R00658, EC 4.2.1.11). Catalysed by enolase 1/2/3: eno (K0O64_23120).
2-Phospho-D-glycerate <=> 3-Phospho-D-glycerate (R01518, EC 5.4.2.11). Catalysed by 2,3-bisphosphoglycerate-dependent phosphoglycerate mutase: K0O64_03625.
Ammonia <=> Carbamoyl phosphate. ATP + Ammonia + HCO3- <=> ADP + Carbamoyl phosphate + H2O (R00150, EC 2.7.2.2). Catalysed by carbamate kinase: K0O64_20540.
Ammonia <=> L-Glutamine. L-Glutamine + H2O <=> L-Glutamate + Ammonia (R00256, EC 3.5.1.2, 6.3.5.5). Catalysed by carbamoyl-phosphate synthase large subunit: carB; carbamoyl-phosphate synthase small subunit: carA; phosphoribosylformylglycinamidine synthase subunit PurQ / glutaminase: purQ (K0O64_25190).
L-Proline <=> (S)-1-Pyrroline-5-carboxylate. L-Proline + NAD+ <=> (S)-1-Pyrroline-5-carboxylate + NADH + H+ (R01248, EC 1.5.1.2). Catalysed by pyrroline-5-carboxylate reductase: proC (K0O64_03675).
L-Proline <=> (S)-1-Pyrroline-5-carboxylate. L-Proline + NADP+ <=> (S)-1-Pyrroline-5-carboxylate + NADPH + H+ (R01251, EC 1.5.1.2). Catalysed by pyrroline-5-carboxylate reductase: proC.
L-Proline <=> (S)-1-Pyrroline-5-carboxylate. L-Proline + Quinone <=> (S)-1-Pyrroline-5-carboxylate + Hydroquinone (R01253, EC 1.5.5.2). Catalysed by proline dehydrogenase: K0O64_22810.
ATP + Glycerol <=> ADP + sn-Glycerol 3-phosphate (R00847, EC 2.7.1.30). Catalysed by glycerol kinase: K0O64_10880, glpK (K0O64_26805).
Links sn-Glycerol 3-phosphate and Glycerol. sn-Glycerol 3-phosphate + H2O <=> Glycerol + Orthophosphate (R00841, EC 3.1.3.21). Catalysed by glycerol-1-phosphatase: K0O64_09945, K0O64_16965.
Links 1-Acylglycerol and Glycerol. 1-Acylglycerol + H2O <=> Glycerol + Fatty acid (R01351, EC 3.1.1.23). Catalysed by acylglycerol lipase: K0O64_01165.
Links D-Glyceraldehyde and D-Glycerate. D-Glyceraldehyde + NAD+ + H2O <=> D-Glycerate + NADH + H+ (R01752, EC 1.2.1.3). Catalysed by aldehyde dehydrogenase (NAD+): K0O64_00945, K0O64_01495, K0O64_14605, K0O64_16015, K0O64_16500, K0O64_18520, K0O64_21415, K0O64_21680, K0O64_23320, K0O64_24650, K0O64_25420.
Phosphatidate <=> CDP-diacylglycerol. CDP-diacylglycerol + H2O <=> CMP + Phosphatidate (R01797, EC 3.6.1.26). Catalysed by CDP-diacylglycerol pyrophosphatase: K0O64_15375.
CDP-diacylglycerol <=> Phosphatidylserine. CDP-diacylglycerol + L-Serine <=> CMP + Phosphatidylserine (R01800, EC 2.7.8.8). Catalysed by CDP-diacylglycerol---serine O-phosphatidyltransferase: pssA (K0O64_03225).
Phosphatidylserine <=> Phosphatidylethanolamine. Phosphatidylserine <=> Phosphatidylethanolamine + CO2 (R02055, EC 4.1.1.65). Catalysed by phosphatidylserine decarboxylase: K0O64_03230.
Phosphatidate <=> CDP-diacylglycerol. CTP + Phosphatidate <=> Diphosphate + CDP-diacylglycerol (R01799, EC 2.7.7.41). Catalysed by phosphatidate cytidylyltransferase: K0O64_10595.
Phosphatidate <=> 1-Acyl-sn-glycerol 3-phosphate. Phosphatidate + CoA <=> 1-Acyl-sn-glycerol 3-phosphate + Acyl-CoA (R02241, EC 2.3.1.51). Catalysed by 1-acyl-sn-glycerol-3-phosphate acyltransferase: K0O64_18105.
1,2-Diacyl-sn-glycerol <=> Phosphatidate. ATP + 1,2-Diacyl-sn-glycerol <=> ADP + Phosphatidate (R02240, EC 2.7.1.107). Catalysed by diacylglycerol kinase (ATP): K0O64_18655.
Links Triacylglycerol and 1,2-Diacyl-sn-glycerol. Triacylglycerol + CoA <=> 1,2-Diacyl-sn-glycerol + Acyl-CoA (R02251, EC 2.3.1.20). Catalysed by wax synthase / diacylglycerol O-acyltransferase: K0O64_00410, K0O64_01430, K0O64_06350, K0O64_07585, K0O64_11925, K0O64_18370, K0O64_20000, K0O64_22305, K0O64_27190; diacylglycerol O-acyltransferase / trehalose O-mycolyltransferase / mycolyltransferase Ag85: K0O64_08340, K0O64_09100, K0O64_15890, K0O64_28175, K0O64_28180, K0O64_28675.
ADP <=> ATP. ATP + NDP <=> ADP + Nucleoside triphosphate (R00331, EC 2.7.4.6). Catalysed by nucleoside-diphosphate kinase: ndk (K0O64_19570).
L-Ornithine <=> L-Glutamate 5-semialdehyde. L-Ornithine + 2-Oxoglutarate <=> L-Glutamate 5-semialdehyde + L-Glutamate (R00667, EC 2.6.1.13). Catalysed by ornithine--oxo-acid transaminase: rocD (K0O64_05040).
L-Glutamate 5-semialdehyde <=> L-Glutamyl 5-phosphate. L-Glutamate 5-semialdehyde + Orthophosphate + NADP+ <=> L-Glutamyl 5-phosphate + NADPH + H+ (R03313, EC 1.2.1.41). Catalysed by glutamate-5-semialdehyde dehydrogenase: K0O64_19475.
N-Acetyl-L-glutamate 5-semialdehyde <=> N-Acetyl-L-glutamate 5-phosphate. N-Acetyl-L-glutamate 5-semialdehyde + Orthophosphate + NADP+ <=> N-Acetyl-L-glutamate 5-phosphate + NADPH + H+ (R03443, EC 1.2.1.38). Catalysed by N-acetyl-gamma-glutamyl-phosphate reductase: argC (K0O64_17095).
N-Methylputrescine <=> 1-Methylpyrrolinium. N-Methylputrescine + Oxygen + H+ <=> 1-Methylpyrrolinium + Hydrogen peroxide + Ammonia (R04027, EC 1.4.3.21). Catalysed by primary-amine oxidase: K0O64_10565.
sn-Glycerol 3-phosphate <=> Glycerone phosphate. sn-Glycerol 3-phosphate + NAD+ <=> Glycerone phosphate + NADH + H+ (R00842, EC 1.1.1.94). Catalysed by glycerol-3-phosphate dehydrogenase (NAD(P)+): K0O64_04125, K0O64_10125.
sn-Glycerol 3-phosphate <=> Glycerone phosphate. sn-Glycerol 3-phosphate + NADP+ <=> Glycerone phosphate + NADPH + H+ (R00844, EC 1.1.1.94). Catalysed by glycerol-3-phosphate dehydrogenase (NAD(P)+): K0O64_04125, K0O64_10125.
sn-Glycerol 3-phosphate <=> Glycerone phosphate. sn-Glycerol 3-phosphate + FAD <=> Glycerone phosphate + FADH2 (R00848, EC 1.1.5.3). Catalysed by glycerol-3-phosphate dehydrogenase: K0O64_07145, K0O64_10875, K0O64_18640.
sn-Glycerol 3-phosphate <=> 1-Acyl-sn-glycerol 3-phosphate. sn-Glycerol 3-phosphate + Acyl-CoA <=> 1-Acyl-sn-glycerol 3-phosphate + CoA (R00851, EC 2.3.1.15). Catalysed by glycerol-3-phosphate O-acyltransferase: K0O64_19990.
D-Ribulose 5-phosphate <=> D-Xylulose 5-phosphate (R01529, EC 5.1.3.1). Catalysed by ribulose-phosphate 3-epimerase: rpe (K0O64_09680), rpe (K0O64_13090).
